One subsystem of EMBL GEMs Neisseria mucosa C102, a genome-scale metabolic model of Neisseria mucosa C102: 25 reactions and 15 genes.
The model file names no subsystems; reactions are grouped by the subsystem or pathway that their identifiers have in BiGG, VMH, KEGG or MetaCyc, so a group may be only a fragment of its pathway.

1. Cadmium (+2) transport in via permease (no H+)
   Cadmium [periplasm] -> Cadmium [cytosol]
   Genes: WP_002224778.1

2. Chloride transport out via proton antiport (2:1) (periplasm)
   H+ [cytosol] + 2 Chloride [periplasm] -> 2 Chloride [cytosol] + H+ [periplasm]
   Genes: WP_003748454.1 or WP_036494011.1

3. Cobalt transport in via permease (no H+)
   Co2+ [periplasm] -> Co2+ [cytosol]
   Genes: WP_002224778.1

4. Copper transport in via permease (no H+)
   Cu2+ [periplasm] -> Cu2+ [cytosol]
   Genes: WP_002224778.1

5. Iron (II) transport via ABC system (periplasm)
   ATP [cytosol] + H2O [cytosol] + Fe2+ [periplasm] -> ADP [cytosol] + Fe2+ [cytosol] + H+ [cytosol] + Phosphate [cytosol]
   Genes: WP_003747459.1 or WP_003748002.1

6. Iron (+2) transport in via permease (no H+)
   Fe2+ [periplasm] -> Fe2+ [cytosol]
   Genes: WP_002224778.1

7. Ferric-dicitrate transport via ABC system (periplasm)
   ATP [cytosol] + H2O [cytosol] + Fe(III)hydroxamate [periplasm] -> ADP [cytosol] + Fe(III)hydroxamate [cytosol] + H+ [cytosol] + Phosphate [cytosol]

8. Fe(III)hydroxamate reductase
   2 Fe(III)hydroxamate + Reduced riboflavin -> 2 Fe2+ + 2 Fe(III)hydoxamate, unloaded + 2 H+ + Riboflavin  (cytosol)

9. Fe(III)hydroxamate unloaded secretion
   Fe(III)hydoxamate, unloaded [cytosol] + H+ [periplasm] -> H+ [cytosol] + Fe(III)hydoxamate, unloaded [periplasm]

10. Fe(III)hydroxamate unloaded secretion (extracellular)
   Fe(III)hydoxamate, unloaded [periplasm] + H+ [periplasm] -> H+ [cytosol] + Fe(III)hydoxamate, unloaded [extracellular space]

11. Ferrichrome transport via ABC system (periplasm), EC 3.6.3.34
   ATP [cytosol] + H2O [cytosol] + Ferrichrome [periplasm] -> ADP [cytosol] + Ferrichrome [cytosol] + H+ [cytosol] + Phosphate [cytosol]

12. Ferrichrome reductase
   2 Ferrichrome + Reduced riboflavin -> 2 Fe2+ + 2 Ferrichrome minus Fe(III) + 2 H+ + Riboflavin  (cytosol)

13. Ferrichrome (minus Fe) secretion (to periplasm)
   Ferrichrome minus Fe(III) [cytosol] + H+ [periplasm] -> H+ [cytosol] + Ferrichrome minus Fe(III) [periplasm]

14. Ferrichrome (minus Fe) secretion (to extracellular)
   Ferrichrome minus Fe(III) [periplasm] + H+ [periplasm] -> H+ [cytosol] + Ferrichrome minus Fe(III) [extracellular space]

15. Magnesium (Mg+2) ABC transporter (ubtake, periplasm), EC 3.6.3.2
   ATP [cytosol] + H2O [cytosol] + Magnesium [periplasm] -> ADP [cytosol] + H+ [cytosol] + Magnesium [cytosol] + Phosphate [cytosol]
   Genes: WP_003748149.1

16. Manganese transport in via permease (no H+)
   Mn2+ [periplasm] -> Mn2+ [cytosol]
   Genes: WP_002224778.1

17. Molybdate transport via ABC system (periplasm), EC 3.6.3.29
   ATP [cytosol] + H2O [cytosol] + Molybdate [periplasm] -> ADP [cytosol] + H+ [cytosol] + Molybdate [cytosol] + Phosphate [cytosol]
   Genes: WP_003746803.1 and WP_003746805.1 and WP_003746808.1 and WP_003747192.1

18. Sodium transport out via proton antiport (cytoplasm to periplasm)
   Sodium [cytosol] + H+ [periplasm] -> H+ [cytosol] + Sodium [periplasm]
   Genes: WP_003747485.1 or WP_003749041.1

19. Ammonia reversible transport (periplasm)
   Ammonium [periplasm] <-> Ammonium [cytosol]
   Genes: none (spontaneous)

20. NO transport (diffusion)
   Nitric oxide [periplasm] <-> Nitric oxide [cytosol]
   Genes: none (spontaneous)

21. Sulfate transport via ABC system (periplasm), EC 3.6.3.25
   ATP [cytosol] + H2O [cytosol] + Sulfate [periplasm] -> ADP [cytosol] + H+ [cytosol] + Phosphate [cytosol] + Sulfate [cytosol]
   Genes: WP_003746803.1 and WP_003746805.1 and WP_003746808.1 and WP_003747192.1

22. Thiosulfate transport via ABC system (periplasm), EC 3.6.3.25
   ATP [cytosol] + H2O [cytosol] + Thiosulfate [periplasm] -> ADP [cytosol] + H+ [cytosol] + Phosphate [cytosol] + Thiosulfate [cytosol]
   Genes: WP_003746803.1 and WP_003746805.1 and WP_003746808.1 and WP_003747192.1

23. Zinc transport in via permease (no H+)
   Zinc [periplasm] -> Zinc [cytosol]
   Genes: WP_002224778.1

24. Potassium transport in via proton symport (periplasm)
   H+ [periplasm] + Potassium [periplasm] -> H+ [cytosol] + Potassium [cytosol]
   Genes: WP_003746208.1 or (WP_003746208.1 and WP_050787146.1)

25. Potassium transport out via proton antiport (periplasm)
   Potassium [cytosol] + H+ [periplasm] -> H+ [cytosol] + Potassium [periplasm]
   Genes: WP_003747485.1 or WP_003748943.1

Subsystem: Inorganic Ion Transport and Metabolism